Lactobacillus johnsonii strain UMNLJ113 (Tjmoutinho/Lactobacillus): Reactions with no subsystem (part 2 of 2)
Organism: Lactobacillus johnsonii
245 reactions and 179 genes.

reaction | equation | compartment | EC | gene rule | PMID
isotetradecanoyl-phosphatidate cytidylyltransferase | CTP + 1,2-diisotetradecanoyl-sn-glycerol 3-phosphate ⇌ PPi + H+ + CDP-1,2-diisotetradecanoylglycerol | cytosol | 2.7.7.41 | 33959_._348_._peg_._1421 | -
lactate oxidation | L-Lactate + Ubiquinone-8 → Pyruvate + Ubiquinol-8 | cytosol | 1.1.2.3 | 33959_._348_._peg_._1145 or 33959_._348_._peg_._1483 or 33959_._348_._peg_._473 or 33959_._348_._peg_._730 | -
2-Acetolactate pyruvate-lyase (carboxylating) | TPP + ALCTT ⇌ Pyruvate + 2-Hydroxyethyl-ThPP | cytosol | 2.2.1.6 | 33959_._348_._peg_._48 | -
Biuret amidohydrolase | H2O + H+ + Biuret ⇌ CO2 + NH3 + Urea | cytosol | 3.5.1.84 | 33959_._348_._peg_._1016 or 33959_._348_._peg_._1612 | -
Undecaprenyl-diphospho-N-acetylmuramoyl-(N-acetylglucosamine)- | ATP + NH3 + Undecaprenyl-diphospho-N-acetylmuramoyl-(N-acetylglucosamine)-L-alanyl-D-glutamyl-L-lysyl-D-alanyl-D-alanine → ADP + Phosphate + H+ + Undecaprenyl-diphospho-N-acetylmuramoyl-(N-acetylglucosamine)-L-alanyl-D-glutaminyl-L-lysyl-D-alanyl-D-alanine | cytosol | 6.3.1.2 | 33959_._348_._peg_._281 | -
guanylate kinase (GMP:dATP) | H+ + dATP + GMP ⇌ GDP + dADP | cytosol | - | 33959_._348_._peg_._783 | -
rxn03282 | NAD + 5beta-Cholestane-3alpha,7alpha,26-triol ⇌ NADH + H+ + 3alpha,7alpha-Dihydroxy-5beta-cholestan-26-al | cytosol | 1.1.1.1 | 33959_._348_._peg_._711 | -
Isomaltose 6-alpha-D-glucanohydrolase | H2O + Brachiose → 2 D-Glucose | cytosol | 3.2.1.10 | 33959_._348_._peg_._243 | -
RNA transcription | → RNA transcription | cytosol | - | 33959_._348_._peg_._1416 and 33959_._348_._peg_._1592 and 33959_._348_._peg_._339 and 33959_._348_._peg_._427 and 33959_._348_._peg_._459 and 33959_._348_._peg_._460 and 33959_._348_._peg_._559 and 33959_._348_._peg_._560 and 33959_._348_._peg_._759 | -
CDP-diacylglycerol synthetase (n-C12:0) | CTP + 1,2-didodecanoyl-sn-glycerol 3-phosphate ⇌ PPi + H+ + CDP-1,2-didodecanoylglycerol | cytosol | 2.7.7.41 | 33959_._348_._peg_._1421 | -
alpha-D-Hexose 1-phosphate 1,6-phosphomutase | alpha-D-Hexose 1-phosphate ⇌ alpha-D-Hexose 6-phosphate | cytosol | 5.4.2.2 | 33959_._348_._peg_._246 | -
aminopeptidase | H2O + Ala-Leu → L-Alanine + L-Leucine | cytosol | 3.4.13.18 | 33959_._348_._peg_._1318 or 33959_._348_._peg_._794 | -
isotetradecanoyl-lipoteichoic acid synthesis (n=24), linked, unsubstituted | 24 CDPglycerol + Diglucosyl-1,2 diisotetradecanoylglycerol ⇌ 24 CMP + 24 H+ + Isotetradecanoyllipoteichoic acid (n=24), linked, unsubstituted | cytosol | 2.7.8.12 | 33959_._348_._peg_._1300 | -
isotetradecanoyl-lipoteichoic acid synthesis (n=24), unlinked, D-alanine substituted | 24 ATP + 24 D-Alanine + Isotetradecanoyllipoteichoic acid (n=24), linked, unsubstituted → 24 PPi + 24 AMP + 48 H+ + Isotetradecanoyllipoteichoic acid (n=24), linked, D-alanine substituted | cytosol | - | 33959_._348_._peg_._592 | -
isotetradecanoyl-lipoteichoic acid synthesis (n=24), linked, glucose substituted | 24 UDP-glucose + Isotetradecanoyllipoteichoic acid (n=24), linked, unsubstituted ⇌ 24 UDP + Isotetradecanoyllipoteichoic acid (n=24), linked, glucose substituted | cytosol | 2.4.1.52 | 33959_._348_._peg_._736 | -
Secondary_alcohol:NAD+ oxidoreductase | NAD + Secondary alcohol ⇌ NADH + H+ + Ketone | cytosol | 1.1.1.1 | 33959_._348_._peg_._711 | -
Protein biosynthesis | → Protein biosynthesis | cytosol | - | (33959_._348_._peg_._1157 or 33959_._348_._peg_._288) and 33959_._348_._peg_._1001 and 33959_._348_._peg_._1040 and 33959_._348_._peg_._1046 and 33959_._348_._peg_._107 and 33959_._348_._peg_._1092 and 33959_._348_._peg_._1153 and 33959_._348_._peg_._1166 and 33959_._348_._peg_._1167 and 33959_._348_._peg_._1289 and 33959_._348_._peg_._1290 and 33959_._348_._peg_._1291 and 33959_._348_._peg_._1345 and 33959_._348_._peg_._1354 and 33959_._348_._peg_._1355 and 33959_._348_._peg_._1426 and 33959_._348_._peg_._1438 and 33959_._348_._peg_._1441 and 33959_._348_._peg_._1579 and 33959_._348_._peg_._1582 and 33959_._348_._peg_._1584 and 33959_._348_._peg_._1591 and 33959_._348_._peg_._218 and 33959_._348_._peg_._23 and 33959_._348_._peg_._230 and 33959_._348_._peg_._234 and 33959_._348_._peg_._293 and 33959_._348_._peg_._294 and 33959_._348_._peg_._309 and 33959_._348_._peg_._310 and 33959_._348_._peg_._319 and 33959_._348_._peg_._320 and 33959_._348_._peg_._330 and 33959_._348_._peg_._336 and 33959_._348_._peg_._337 and 33959_._348_._peg_._419 and 33959_._348_._peg_._420 and 33959_._348_._peg_._426 and 33959_._348_._peg_._428 and 33959_._348_._peg_._429 and 33959_._348_._peg_._430 and 33959_._348_._peg_._434 and 33959_._348_._peg_._435 and 33959_._348_._peg_._436 and 33959_._348_._peg_._437 and 33959_._348_._peg_._438 and 33959_._348_._peg_._439 and 33959_._348_._peg_._440 and 33959_._348_._peg_._441 and 33959_._348_._peg_._442 and 33959_._348_._peg_._443 and 33959_._348_._peg_._444 and 33959_._348_._peg_._445 and 33959_._348_._peg_._446 and 33959_._348_._peg_._447 and 33959_._348_._peg_._448 and 33959_._348_._peg_._449 and 33959_._348_._peg_._450 and 33959_._348_._peg_._451 and 33959_._348_._peg_._452 and 33959_._348_._peg_._453 and 33959_._348_._peg_._454 and 33959_._348_._peg_._456 and 33959_._348_._peg_._457 and 33959_._348_._peg_._462 and 33959_._348_._peg_._467 and 33959_._348_._peg_._479 and 33959_._348_._peg_._654 and 33959_._348_._peg_._704 and 33959_._348_._peg_._773 and 33959_._348_._peg_._780 and 33959_._348_._peg_._795 and 33959_._348_._peg_._796 and 33959_._348_._peg_._970 and 33959_._348_._peg_._978 | -
CDP-diacylglycerol synthetase (n-C16:1) | CTP + 1,2-dihexadec-9-enoyl-sn-glycerol 3-phosphate ⇌ PPi + H+ + CDP-1,2-dihexadec-9-enoylglycerol | cytosol | 2.7.7.41 | 33959_._348_._peg_._1421 | -
anteisopentadecanoyl-phosphatidate cytidylyltransferase | CTP + 1,2-dianteisopentadecanoyl-sn-glycerol 3-phosphate ⇌ PPi + H+ + CDP-1,2-dianteisopentadecanoylglycerol | cytosol | 2.7.7.41 | 33959_._348_._peg_._1421 | -
Maltodextrin glucosidase (dextrin) | 5 H2O + Dextrin → 6 D-Glucose | cytosol | - | 33959_._348_._peg_._243 | -
UDPglucosamine 4-epimerase | UDP-glucosamine ⇌ UDP-galactosamine | cytosol | 5.1.3.16 | 33959_._348_._peg_._717 or 33959_._348_._peg_._866 | -
Arbutin 6-phosphate glucohydrolase | H2O + Arbutin-6P ⇌ D-glucose-6-phosphate + Quinol | cytosol | 3.2.1.86 | 33959_._348_._peg_._1251 or 33959_._348_._peg_._1338 or 33959_._348_._peg_._220 or 33959_._348_._peg_._226 or 33959_._348_._peg_._626 or 33959_._348_._peg_._815 | -
6-phospho-beta-glucosidase | H2O + Salicin-6P → D-glucose-6-phosphate + Saligenin | cytosol | - | 33959_._348_._peg_._1251 or 33959_._348_._peg_._1338 or 33959_._348_._peg_._220 or 33959_._348_._peg_._226 or 33959_._348_._peg_._626 or 33959_._348_._peg_._815 | -
rxn04132 | H2O + 5-Hydroxyisourate → CO2 + H+ + (R)-Allantoin | cytosol | - | - | -
L-Lactate dehydrogenase (menaquinone) | L-Lactate + Menaquinone 8 → Pyruvate + Menaquinol 8 | cytosol | 1.1.2.3 | 33959_._348_._peg_._1145 or 33959_._348_._peg_._1483 or 33959_._348_._peg_._473 or 33959_._348_._peg_._730 | -
anteisopentadecanoyl-lipoteichoic acid synthesis (n=24), linked, unsubstituted | 24 CDPglycerol + Diglucosyl-1,2 dianteisopentadecanoylglycerol ⇌ 24 CMP + 24 H+ + Anteisopentadecanoyllipoteichoic acid (n=24), linked, unsubstituted | cytosol | 2.7.8.12 | 33959_._348_._peg_._1300 | -
anteisopentadecanoyl-lipoteichoic acid synthesis (n=24), linked, glucose substituted | 24 UDP-glucose + Anteisopentadecanoyllipoteichoic acid (n=24), linked, unsubstituted ⇌ 24 UDP + Anteisopentadecanoyllipoteichoic acid (n=24), linked, glucose substituted | cytosol | 2.4.1.52 | 33959_._348_._peg_._736 | -
anteisopentadecanoyl-lipoteichoic acid synthesis (n=24), unlinked, D-alanine substituted | 24 ATP + 24 D-Alanine + Anteisopentadecanoyllipoteichoic acid (n=24), linked, unsubstituted → 24 PPi + 24 AMP + 47 H+ + Anteisopentadecanoyllipoteichoic acid (n=24), linked, D-alanine substituted | cytosol | - | 33959_._348_._peg_._592 | -
ATP:protein-L-histidine N(pi)-phosphotransferase | ATP + Protein histidine ⇌ ADP + H+ + Protein N-pros-phosphohistidine | cytosol | 2.7.13.1 | 33959_._348_._peg_._644 or 33959_._348_._peg_._928 | -
CDP-diacylglycerol synthetase (n-C18:1) | CTP + 1,2-dioctadec-11-enoyl-sn-glycerol 3-phosphate ⇌ PPi + H+ + CDP-1,2-dioctadec-11-enoylglycerol | cytosol | 2.7.7.41 | 33959_._348_._peg_._1421 | -
rxn06750 | CMP-N-acetylneuraminate + GM2 ⇌ CMP + H+ + GD2 | cytosol | 2.4.99.8 | 33959_._348_._peg_._787 | -
CDP-diacylglycerol synthetase (n-C16:0) | CTP + 1,2-dihexadecanoyl-sn-glycerol 3-phosphate ⇌ PPi + H+ + CDP-1,2-dihexadecanoylglycerol | cytosol | 2.7.7.41 | 33959_._348_._peg_._1421 | -
PPTT | Isopentenyldiphosphate + pendp → PPi + H+ + all-trans-Hexaprenyl diphosphate | cytosol | 2.5.1.-, 2.5.1.33 | 33959_._348_._peg_._1158 | -
trans-hexaprenyltranstransferase | Isopentenyldiphosphate + all-trans-Hexaprenyl diphosphate → PPi + H+ + all-trans-Heptaprenyl diphosphate | cytosol | 2.5.1.-, 2.5.1.30 | 33959_._348_._peg_._1158 | -
rxn12008 | Isopentenyldiphosphate + all-trans-Heptaprenyl diphosphate → PPi + H+ + Farnesylfarnesylgeraniol | cytosol | 2.5.1.- | - | -
[Protein]-L-serine epimerase | Protein serine ⇌ [Protein]-D-serine | cytosol | 5.1.1.16 | 33959_._348_._peg_._646 | -
ADP:D-ribose-5-phosphate adenylyltransferase | ADP + ribose-5-phosphate ⇌ Phosphate + ADPribose | cytosol | 2.7.7.35 | 33959_._348_._peg_._1085 or 33959_._348_._peg_._734 | -
isopentadecanoyl-lipoteichoic acid synthesis (n=24), linked, unsubstituted | 24 CDPglycerol + Diglucosyl-1,2 diisopentadecanoylglycerol ⇌ 24 CMP + 24 H+ + Isopentadecanoyllipoteichoic acid (n=24), linked, unsubstituted | cytosol | 2.7.8.12 | 33959_._348_._peg_._1300 | -
isopentadecanoyl-lipoteichoic acid synthesis (n=24), linked, glucose substituted | 24 UDP-glucose + Isopentadecanoyllipoteichoic acid (n=24), linked, unsubstituted ⇌ 24 UDP + Isopentadecanoyllipoteichoic acid (n=24), linked, glucose substituted | cytosol | 2.4.1.52 | 33959_._348_._peg_._736 | -
isopentadecanoyl-lipoteichoic acid synthesis (n=24), unlinked, D-alanine substituted | 24 ATP + 24 D-Alanine + Isopentadecanoyllipoteichoic acid (n=24), linked, unsubstituted → 24 PPi + 24 AMP + 48 H+ + Isopentadecanoyllipoteichoic acid (n=24), linked, D-alanine substituted | cytosol | - | 33959_._348_._peg_._592 | -
CMP-N-acetylneuraminate:alpha-N-acetylneuraminyl-2,3-beta-D-galactoside alpha-2,8-N-acetylneuraminyltransferase | CMP-N-acetylneuraminate + alpha-N-Acetylneuraminyl-2,3-beta-D-galactosyl-R ⇌ CMP + H+ + alpha-N-Acetylneuraminyl-2,8-alpha-N-acetylneuraminyl-2,3-beta-D- galactosyl-R | cytosol | 2.4.99.8 | 33959_._348_._peg_._787 | -
Lysolecithin 2,3-acylmutase | 3-Lysolecithin ⇌ 2-Lysolecithin | cytosol | 5.4.1.1 | 33959_._348_._peg_._910 | -
isopentadecanoyl-phosphatidate cytidylyltransferase | CTP + 1,2-diisopentadecanoyl-sn-glycerol 3-phosphate ⇌ PPi + H+ + CDP-1,2-diisopentadecanoylglycerol | cytosol | 2.7.7.41 | 33959_._348_._peg_._1421 | -
Dihydrolipoamide:NAD+ oxidoreductase | NAD + Dihydrolipoamide ⇌ NADH + H+ + Lipoamide | cytosol | 1.8.1.4 | 33959_._348_._peg_._719 | -
6-phospho-beta-D-glucosyl-(1->4)-D-glucose 6-phosphoglucohydrolase | H2O + cellobiose 6-phoshate → D-Glucose + D-glucose-6-phosphate | cytosol | 3.2.1.86 | (33959_._348_._peg_._1251 or 33959_._348_._peg_._1338 or 33959_._348_._peg_._220 or 33959_._348_._peg_._226 or 33959_._348_._peg_._626 or 33959_._348_._peg_._815) or (33959_._348_._peg_._1251 or 33959_._348_._peg_._1338 or 33959_._348_._peg_._220 or 33959_._348_._peg_._226 or 33959_._348_._peg_._626 or 33959_._348_._peg_._815) | -
myristoyl-lipoteichoic acid synthesis (n=24), linked, unsubstituted | 24 CDPglycerol + Diglucosyl-1,2 dimyristoylglycerol ⇌ 24 CMP + 24 H+ + Myristoyllipoteichoic acid (n=24), linked, unsubstituted | cytosol | 2.7.8.12 | 33959_._348_._peg_._1300 | -
myristoyl-lipoteichoic acid synthesis (n=24), unlinked, D-alanine substituted | 24 ATP + 24 D-Alanine + Myristoyllipoteichoic acid (n=24), linked, unsubstituted → 24 PPi + 24 AMP + 50 H+ + Myristoyllipoteichoic acid (n=24), linked, D-alanine substituted | cytosol | - | 33959_._348_._peg_._592 | -
myristoyl-lipoteichoic acid synthesis (n=24), linked, glucose substituted | 24 UDP-glucose + Myristoyllipoteichoic acid (n=24), linked, unsubstituted ⇌ 24 UDP + Myristoyllipoteichoic acid (n=24), linked, glucose substituted | cytosol | 2.4.1.52 | 33959_._348_._peg_._736 | -
Undecaprenyl-diphospho-N-acetylmuramoyl-(N-acetylglucosamine)- | ATP + NH3 + Undecaprenyl-diphospho-N-acetylmuramoyl--N-acetylglucosamine-L-ala-D-glu-meso-2-6-diaminopimeloyl-D-ala-D-ala → ADP + Phosphate + H+ + Undecaprenyl-diphospho-N-acetylmuramoyl-(N-acetylglucosamine)-L-alanyl-D-glutaminyl-meso-2,6-diaminopimeloyl-D-alanyl-D-alanine | cytosol | 6.3.1.2 | 33959_._348_._peg_._281 | -
CDP-glycerol:poly(glycerophosphate) glycerophosphotransferase | 45 CDPglycerol + N-Acetyl-beta-D-mannosaminyl-1,4-N-acetyl-D- glucosaminyldiphosphoundecaprenol ⇌ 45 CMP + 45 H+ + Prenol-45n teichoic acid | cytosol | 2.7.8.12 | 33959_._348_._peg_._1300 and 33959_._348_._peg_._1300 | -
Poly(glycerol-phosphate) alpha-glucosyltransferase | 45 UDP-glucose + Prenol-45n teichoic acid ⇌ 45 UDP + Prenol-45n teichoic acid-glucose substituted | cytosol | 2.4.1.52 | 33959_._348_._peg_._736 | -
D-alanine-poly(phosphoribitol) ligase | 45 ATP + 45 D-Alanine + Prenol-45n teichoic acid → 45 PPi + 45 AMP + 90 H+ + Prenol-45n teichoic acid-alanine substituted | cytosol | 6.1.1.13 | 33959_._348_._peg_._592 and 33959_._348_._peg_._594 and 33959_._348_._peg_._595 | -
adenylate kinase (Inorganic triphosphate) | AMP + Triphosphate ⇌ ADP + PPi | cytosol | - | 33959_._348_._peg_._432 | -
rxn04133 | H2O + 5-Hydroxyisourate → CO2 + H+ + Allantoin | cytosol | - | - | -
palmitoyl-lipoteichoic acid synthesis (n=24), linked, unsubstituted | 24 CDPglycerol + Diglucosyl-1,2 dipalmitoylglycerol ⇌ 24 CMP + 24 H+ + Palmitoyllipoteichoic acid (n=24), linked, unsubstituted | cytosol | 2.7.8.12 | 33959_._348_._peg_._1300 | -
palmitoyl-lipoteichoic acid synthesis (n=24), linked, glucose substituted | 24 UDP-glucose + Palmitoyllipoteichoic acid (n=24), linked, unsubstituted ⇌ 24 UDP + Palmitoyllipoteichoic acid (n=24), linked, glucose substituted | cytosol | 2.4.1.52 | 33959_._348_._peg_._736 | -
palmitoyl-lipoteichoic acid synthesis (n=24), unlinked, D-alanine substituted | 24 ATP + 24 D-Alanine + Palmitoyllipoteichoic acid (n=24), linked, unsubstituted → 24 PPi + 24 AMP + 48 H+ + Palmitoyllipoteichoic acid (n=24), linked, D-alanine substituted | cytosol | - | 33959_._348_._peg_._592 | -
hydrogen peroxide reductase (thioredoxin) | H2O2 + trdrd → 2 H2O + trdox | cytosol | 1.11.1.- | Thioredoxin | -
CDP-diacylglycerol synthetase (n-C14:0) | CTP + 1,2-ditetradecanoyl-sn-glycerol 3-phosphate ⇌ PPi + H+ + CDP-1,2-ditetradecanoylglycerol | cytosol | 2.7.7.41 | 33959_._348_._peg_._1421 | -
Lysophospholipase L1 (2-acylglycerophosphoglycerol, n-C18:0) (periplasm) | H+ + ocdca + Glycerophosphoglycerol → H2O + 1-Acyl-sn-glycero-3-phosphoglycerol octadecanoyl | cytosol | 3.1.1.5 | - | -
Phospholipase A2 (phosphatidylglycerol, n-C18:0) (periplasm) | H+ + ocdca + 1-Acyl-sn-glycero-3-phosphoglycerol octadecanoyl → H2O + Phosphatidylglycerol dioctadecanoyl | cytosol | 3.1.1.4 | - | -
stearoyl-cardiolipin synthase | 2 Phosphatidylglycerol dioctadecanoyl → Glycerol + Stearoylcardiolipin (B. subtilis) | cytosol | - | - | -
Adenosine 3',5'-bisphosphate 3'-phosphohydrolase | H2O + Adenosine 3-5-bisphosphate → Phosphate + AMP | cytosol | 3.1.3.7 | - | -
Lysophospholipase L2 (2-acylglycerophosphoethanolamine, n-C18:0) | H+ + Glycerophosphoethanolamine + ocdca → H2O + 2-Acyl-sn-glycero-3-phosphoethanolamine (n-C18:0) | cytosol | 3.1.1.5 | - | -
Phospholipase A1 (phosphatidylethanolamine, n-C18:0) (periplasm) | H+ + ocdca + 2-Acyl-sn-glycero-3-phosphoethanolamine (n-C18:0) → H2O + phosphatidylethanolamine dioctadecanoyl | cytosol | 3.1.1.32 | - | -
2-octaprenylphenol hydroxylase | O2 + 2 2-Octaprenylphenol → 2 2-Octaprenyl-6-hydroxyphenol | cytosol | - | - | -
TECA4S | H2O + 30 UDP-glucose + 30 UDP-N-acetyl-D-galactosamine → 30 UDP + 30 H+ + 30 UMP + tcam | cytosol | - | - | -
2-octaprenyl-6-methoxyphenol hydroxylase | O2 + 2-Octaprenyl-6-methoxyphenol → H2O + 2-Octaprenyl-6-methoxy-1,4-benzoquinone | cytosol | - | - | -
S-Adenosyl-L-methionine:unsaturated-phospholipid methyltransferase (methenylating) | S-Adenosyl-L-methionine + Phospholipid olefinic fatty acid ⇌ S-Adenosyl-homocysteine + H+ + Phospholipid methylene fatty acid | cytosol | 2.1.1.16 | 33959_._348_._peg_._567 | -
S-adenosylmethione:2-demthylmenaquinone methyltransferase (menaquinone 7) | S-Adenosyl-homocysteine + H+ + Menaquinone 7 → S-Adenosyl-L-methionine + 2dmmq7 | cytosol | - | - | -
1,4-dihydroxy-2-naphthoate octaprenyltransferase | NADH + CO2 + PPi + H+ + 2dmmq7 → NAD + 1-4-Dihydroxy-2-naphthoate + all-trans-Heptaprenyl diphosphate | cytosol | - | - | -
15-methyl-3-hydroxy-hexa-decanoyl-ACP hydro-lyase | 15-methyl-3-hydroxy-hexa-decanoyl-ACP → H2O + 15-methyl-trans-hexa-dec-2-enoyl-ACP | cytosol | 4.2.1.0 | - | -
15-methyl-trans-hexa-dec-2-enoyl-ACP:NAD+ oxidoreductase (A-specific) | NADH + H+ + 15-methyl-trans-hexa-dec-2-enoyl-ACP → NAD + 15-methyl-hexa-decanoyl-ACP | cytosol | 1.3.1.0 | - | -
15-methyl-hexa-decanoyl-ACP:[acyl-carrier-protein] transferase | CoA + 2 H+ + 15-methyl-hexa-decanoyl-ACP → fa11coa + ACP | cytosol | 2.3.1.0 | - | -
2-methylbutanoyl-CoA:[acyl-carrier-protein] transferase | 2-Methylbutyryl-CoA + ACP → CoA + H+ + 2-methylbutyryl-ACP | cytosol | 2.3.1.0 | - | -
4-methyl-3-oxo-hexanoyl-ACP:malonyl-[acyl-carrier-protein] C-acyltransferase (decarboxylating) | Malonyl-acyl-carrierprotein- + 2-methylbutyryl-ACP → CO2 + ACP + 4-methyl-3-oxo-hexanoyl-ACP | cytosol | 2.3.1.0 | - | -
Fatty acid biosynthesis (n-C18:0) | 8 H2O + 16 NADP + 7 CO2 + 7 ACP + Octadecanoyl-ACP → 16 NADPH + 15 H+ + Acetoacetyl-ACP + 7 Malonyl-acyl-carrierprotein- | cytosol | - | - | -
12-methyl-tetra-decanoyl-ACP:malonyl-[acyl-carrier-protein] C-acyltransferase (decarboxylating) | Malonyl-acyl-carrierprotein- + 12-methyl-tetra-decanoyl-ACP → CO2 + ACP + 14-methyl-3-oxo-hexa-decanoyl-ACP | cytosol | 2.3.1.0 | - | -
3-methylbutanoyl-CoA:[acyl-carrier-protein] transferase | Isovaleryl-CoA + ACP → CoA + H+ + isovaleryl-ACP | cytosol | 2.3.1.0 | - | -
3-methylbutanoyl-ACP:malonyl-[acyl-carrier-protein] C-acyltransferase (decarboxylating) | Malonyl-acyl-carrierprotein- + isovaleryl-ACP → CO2 + ACP + 5-methyl-3-oxo-hexanoyl-ACP | cytosol | 2.3.1.0 | - | -
5-methyl-3-oxo-hexanoyl-ACP:NADP+ oxidoreductase | NADPH + H+ + 5-methyl-3-oxo-hexanoyl-ACP → NADP + 5-methyl-3-hydroxy-hexanoyl-ACP | cytosol | 1.1.1.0 | - | -
5-methyl-3-hydroxy-hexanoyl-ACP hydro-lyase | 5-methyl-3-hydroxy-hexanoyl-ACP → H2O + 5-methyl-trans-hex-2-enoyl-ACP | cytosol | 4.2.1.0 | - | -
5-methyl-trans-hex-2-enoyl-ACP:NAD+ oxidoreductase (A-specific) | NADH + H+ + 5-methyl-trans-hex-2-enoyl-ACP → NAD + 5-methyl-hexanoyl-ACP | cytosol | 1.3.1.0 | - | -
5-methyl-hexanoyl-ACP:malonyl-[acyl-carrier-protein] C-acyltransferase (decarboxylating) | Malonyl-acyl-carrierprotein- + 5-methyl-hexanoyl-ACP → CO2 + ACP + 7-methyl-3-oxo-octanoyl-ACP | cytosol | 2.3.1.0 | - | -
7-methyl-3-oxo-octanoyl-ACP:NADP+ oxidoreductase | NADPH + H+ + 7-methyl-3-oxo-octanoyl-ACP → NADP + 7-methyl-3-hydroxy-octanoyl-ACP | cytosol | 1.1.1.0 | - | -
7-methyl-3-hydroxy-octanoyl-ACP hydro-lyase | 7-methyl-3-hydroxy-octanoyl-ACP → H2O + 7-methyl-trans-oct-2-enoyl-ACP | cytosol | 4.2.1.0 | - | -
7-methyl-trans-oct-2-enoyl-ACP:NAD+ oxidoreductase (A-specific) | NADH + H+ + 7-methyl-trans-oct-2-enoyl-ACP → NAD + 7-methyl-octanoyl-ACP | cytosol | 1.3.1.0 | - | -
7-methyl-octanoyl-ACP:malonyl-[acyl-carrier-protein] C-acyltransferase (decarboxylating) | Malonyl-acyl-carrierprotein- + 7-methyl-octanoyl-ACP → CO2 + ACP + 9-methyl-3-oxo-decanoyl-ACP | cytosol | 2.3.1.0 | - | -
9-methyl-3-oxo-decanoyl-ACP:NADP+ oxidoreductase | NADPH + H+ + 9-methyl-3-oxo-decanoyl-ACP → NADP + 9-methyl-3-hydroxy-decanoyl-ACP | cytosol | 1.1.1.0 | - | -
9-methyl-3-hydroxy-decanoyl-ACP hydro-lyase | 9-methyl-3-hydroxy-decanoyl-ACP → H2O + 9-methyl-trans-dec-2-enoyl-ACP | cytosol | 4.2.1.0 | - | -
9-methyl-trans-dec-2-enoyl-ACP:NAD+ oxidoreductase (A-specific) | NADH + H+ + 9-methyl-trans-dec-2-enoyl-ACP → NAD + 9-methyl-decanoyl-ACP | cytosol | 1.3.1.0 | - | -
9-methyl-decanoyl-ACP:malonyl-[acyl-carrier-protein] C-acyltransferase (decarboxylating) | Malonyl-acyl-carrierprotein- + 9-methyl-decanoyl-ACP → CO2 + ACP + 11-methyl-3-oxo-dodecanoyl-ACP | cytosol | 2.3.1.0 | - | -
11-methyl-3-oxo-dodecanoyl-ACP:NADP+ oxidoreductase | NADPH + H+ + 11-methyl-3-oxo-dodecanoyl-ACP → NADP + 11-methyl-3-hydroxy-dodecanoyl-ACP | cytosol | 1.1.1.0 | - | -
11-methyl-3-hydroxy-dodecanoyl-ACP hydro-lyase | 11-methyl-3-hydroxy-dodecanoyl-ACP → H2O + 11-methyl-trans-dodec-2-enoyl-ACP | cytosol | 4.2.1.0 | - | -
11-methyl-trans-dodec-2-enoyl-ACP:NAD+ oxidoreductase (A-specific) | NADH + H+ + 11-methyl-trans-dodec-2-enoyl-ACP → NAD + 11-methyl-dodecanoyl-ACP | cytosol | 1.3.1.0 | - | -
11-methyl-dodecanoyl-ACP:malonyl-[acyl-carrier-protein] C-acyltransferase (decarboxylating) | Malonyl-acyl-carrierprotein- + 11-methyl-dodecanoyl-ACP → CO2 + ACP + 13-methyl-3-oxo-tetra-decanoyl-ACP | cytosol | 2.3.1.0 | - | -
13-methyl-3-oxo-tetra-decanoyl-ACP:NADP+ oxidoreductase | NADPH + H+ + 13-methyl-3-oxo-tetra-decanoyl-ACP → NADP + 13-methyl-3-hydroxy-tetra-decanoyl-ACP | cytosol | 1.1.1.0 | - | -
13-methyl-3-hydroxy-tetra-decanoyl-ACP hydro-lyase | 13-methyl-3-hydroxy-tetra-decanoyl-ACP → H2O + 13-methyl-trans-tetra-dec-2-enoyl-ACP | cytosol | 4.2.1.0 | - | -
13-methyl-trans-tetra-dec-2-enoyl-ACP:NAD+ oxidoreductase (A-specific) | NADH + H+ + 13-methyl-trans-tetra-dec-2-enoyl-ACP → NAD + 13-methyl-tetra-decanoyl-ACP | cytosol | 1.3.1.0 | - | -
13-methyl-tetra-decanoyl-ACP:malonyl-[acyl-carrier-protein] C-acyltransferase (decarboxylating) | Malonyl-acyl-carrierprotein- + 13-methyl-tetra-decanoyl-ACP → CO2 + ACP + 15-methyl-3-oxo-hexa-decanoyl-ACP | cytosol | 2.3.1.0 | - | -
15-methyl-3-oxo-hexa-decanoyl-ACP:NADP+ oxidoreductase | NADPH + H+ + 15-methyl-3-oxo-hexa-decanoyl-ACP → NADP + 15-methyl-3-hydroxy-hexa-decanoyl-ACP | cytosol | 1.1.1.0 | - | -
14-methyl-3-oxo-hexa-decanoyl-ACP:NADP+ oxidoreductase | NADPH + H+ + 14-methyl-3-oxo-hexa-decanoyl-ACP → NADP + 14-methyl-3-hydroxy-hexa-decanoyl-ACP | cytosol | 1.1.1.0 | - | -
14-methyl-3-hydroxy-hexa-decanoyl-ACP hydro-lyase | 14-methyl-3-hydroxy-hexa-decanoyl-ACP → H2O + 14-methyl-trans-hexa-dec-2-enoyl-ACP | cytosol | 4.2.1.0 | - | -
14-methyl-trans-hexa-dec-2-enoyl-ACP:NAD+ oxidoreductase (A-specific) | NADH + H+ + 14-methyl-trans-hexa-dec-2-enoyl-ACP → NAD + 14-methyl-hexa-decanoyl-ACP | cytosol | 1.3.1.0 | - | -
14-methyl-hexa-decanoyl-ACP:[acyl-carrier-protein] transferase | CoA + 2 H+ + 14-methyl-hexa-decanoyl-ACP → fa12coa + ACP | cytosol | 2.3.1.0 | - | -
4-methyl-hexanoyl-ACP:malonyl-[acyl-carrier-protein] C-acyltransferase (decarboxylating) | Malonyl-acyl-carrierprotein- + 4-methyl-hexanoyl-ACP → CO2 + ACP + 6-methyl-3-oxo-octanoyl-ACP | cytosol | 2.3.1.0 | - | -
6-methyl-3-oxo-octanoyl-ACP:NADP+ oxidoreductase | NADPH + H+ + 6-methyl-3-oxo-octanoyl-ACP → NADP + 6-methyl-3-hydroxy-octanoyl-ACP | cytosol | 1.1.1.0 | - | -
6-methyl-3-hydroxy-octanoyl-ACP hydro-lyase | 6-methyl-3-hydroxy-octanoyl-ACP → H2O + 6-methyl-trans-oct-2-enoyl-ACP | cytosol | 4.2.1.0 | - | -
6-methyl-trans-oct-2-enoyl-ACP:NAD+ oxidoreductase (A-specific) | NADH + H+ + 6-methyl-trans-oct-2-enoyl-ACP → NAD + 6-methyl-octanoyl-ACP | cytosol | 1.3.1.0 | - | -
6-methyl-octanoyl-ACP:malonyl-[acyl-carrier-protein] C-acyltransferase (decarboxylating) | Malonyl-acyl-carrierprotein- + 6-methyl-octanoyl-ACP → CO2 + ACP + 8-methyl-3-oxo-decanoyl-ACP | cytosol | 2.3.1.0 | - | -
8-methyl-3-oxo-decanoyl-ACP:NADP+ oxidoreductase | NADPH + H+ + 8-methyl-3-oxo-decanoyl-ACP → NADP + 8-methyl-3-hydroxy-decanoyl-ACP | cytosol | 1.1.1.0 | - | -
8-methyl-3-hydroxy-decanoyl-ACP hydro-lyase | 8-methyl-3-hydroxy-decanoyl-ACP → H2O + 8-methyl-trans-dec-2-enoyl-ACP | cytosol | 4.2.1.0 | - | -
8-methyl-trans-dec-2-enoyl-ACP:NAD+ oxidoreductase (A-specific) | NADH + H+ + 8-methyl-trans-dec-2-enoyl-ACP → NAD + 8-methyl-decanoyl-ACP | cytosol | 1.3.1.0 | - | -
8-methyl-decanoyl-ACP:malonyl-[acyl-carrier-protein] C-acyltransferase (decarboxylating) | Malonyl-acyl-carrierprotein- + 8-methyl-decanoyl-ACP → CO2 + ACP + 10-methyl-3-oxo-dodecanoyl-ACP | cytosol | 2.3.1.0 | - | -
10-methyl-3-oxo-dodecanoyl-ACP:NADP+ oxidoreductase | NADPH + H+ + 10-methyl-3-oxo-dodecanoyl-ACP → NADP + 10-methyl-3-hydroxy-dodecanoyl-ACP | cytosol | 1.1.1.0 | - | -
10-methyl-3-hydroxy-dodecanoyl-ACP hydro-lyase | 10-methyl-3-hydroxy-dodecanoyl-ACP → H2O + 10-methyl-trans-dodec-2-enoyl-ACP | cytosol | 4.2.1.0 | - | -
10-methyl-trans-dodec-2-enoyl-ACP:NAD+ oxidoreductase (A-specific) | NADH + H+ + 10-methyl-trans-dodec-2-enoyl-ACP → NAD + 10-methyl-dodecanoyl-ACP | cytosol | 1.3.1.0 | - | -
10-methyl-dodecanoyl-ACP:malonyl-[acyl-carrier-protein] C-acyltransferase (decarboxylating) | Malonyl-acyl-carrierprotein- + 10-methyl-dodecanoyl-ACP → CO2 + ACP + 12-methyl-3-oxo-tetra-decanoyl-ACP | cytosol | 2.3.1.0 | - | -
12-methyl-3-oxo-tetra-decanoyl-ACP:NADP+ oxidoreductase | NADPH + H+ + 12-methyl-3-oxo-tetra-decanoyl-ACP → NADP + 12-methyl-3-hydroxy-tetra-decanoyl-ACP | cytosol | 1.1.1.0 | - | -
12-methyl-3-hydroxy-tetra-decanoyl-ACP hydro-lyase | 12-methyl-3-hydroxy-tetra-decanoyl-ACP → H2O + 12-methyl-trans-tetra-dec-2-enoyl-ACP | cytosol | 4.2.1.0 | - | -
12-methyl-trans-tetra-dec-2-enoyl-ACP:NAD+ oxidoreductase (A-specific) | NADH + H+ + 12-methyl-trans-tetra-dec-2-enoyl-ACP → NAD + 12-methyl-tetra-decanoyl-ACP | cytosol | 1.3.1.0 | - | -
4-methyl-3-oxo-hexanoyl-ACP:NADP+ oxidoreductase | NADPH + H+ + 4-methyl-3-oxo-hexanoyl-ACP → NADP + 4-methyl-3-hydroxy-hexanoyl-ACP | cytosol | 1.1.1.0 | - | -
4-methyl-3-hydroxy-hexanoyl-ACP hydro-lyase | 4-methyl-3-hydroxy-hexanoyl-ACP → H2O + 4-methyl-trans-hex-2-enoyl-ACP | cytosol | 4.2.1.0 | - | -
4-methyl-trans-hex-2-enoyl-ACP:NAD+ oxidoreductase (A-specific) | NADH + H+ + 4-methyl-trans-hex-2-enoyl-ACP → NAD + 4-methyl-hexanoyl-ACP | cytosol | 1.3.1.0 | - | -